Pantothenate and CoA biosynthesis in Clostridioides difficile 630
Subsystem of Clostridium_difficile_630_SEED_model (csbl/Jenior_CdifficileGENRE_2021), a genome-scale metabolic model of Clostridioides difficile 630. It holds 10 reactions and 10 genes.
The model file names no subsystems; reactions are grouped by the subsystem or pathway that their identifiers have in BiGG, VMH, KEGG or MetaCyc, so a group may be only a fragment of its pathway.

1. 2,3-Dihydroxy-3-methylbutanoate hydro-lyase (rxn00898_c0), EC 4.2.1.9
   2,3-Dihydroxy-isovalerate -> H2O + 3-Methyl-2-oxobutanoate  (cytosol_0)
   Genes: fig|272563.8.peg.2117

2. 5 10 Methylenetetrahydrofolate 3 methyl 2 oxobutanoate hydroxymethyltransferase (rxn00912_c0), EC 2.1.2.11
   H2O + 3-Methyl-2-oxobutanoate + 5-10-Methylenetetrahydrofolate <-> Tetrahydrofolate + 2-Dehydropantoate  (cytosol_0)
   Genes: fig|272563.8.peg.1587 or (fig|272563.8.peg.241 or fig|272563.8.peg.879)

3. Pantoate NADP plus 2 oxidoreductase (rxn01790_c0), EC 1.1.1.169
   NADP + Pantoate <-> NADPH + H+ + 2-Dehydropantoate  (cytosol_0)
   Genes: fig|272563.8.peg.206 or fig|272563.8.peg.206

4. CoA:apo-[acyl-carrier-protein] pantetheinephosphotransferase (rxn06023_c0), EC 2.7.8.-, 2.7.8.7
   CoA + apo-ACP <-> Adenosine 3-5-bisphosphate + ACP  (cytosol_0)
   Genes: fig|272563.8.peg.2528

5. ATP:pantothenate 4'-phosphotransferase (rxn12510_c0), EC 2.7.1.33
   ATP + PAN <-> ADP + H+ + 4-phosphopantothenate  (cytosol_0)
   Genes: fig|272563.8.peg.3725

6. 4 Phosphopantothenate L cysteine ligase (rxn09177_c0), EC 6.3.2.5
   CTP + L-Cysteine + 4-phosphopantothenate -> PPi + CMP + 2 H+ + (R)-4'-Phosphopantothenoyl-L-cysteine  (cytosol_0)
   Genes: fig|272563.8.peg.2711

7. N-[(R)-4'-Phosphopantothenoyl]-L-cysteine carboxy-lyase (rxn02341_c0), EC 4.1.1.36
   H+ + (R)-4'-Phosphopantothenoyl-L-cysteine -> CO2 + Phosphopantetheine  (cytosol_0)
   Genes: fig|272563.8.peg.2711 and fig|272563.8.peg.2711

8. ATP:pantetheine-4'-phosphate adenylyltransferase (rxn02175_c0), EC 2.7.7.3
   ATP + Phosphopantetheine <-> PPi + Dephospho-CoA  (cytosol_0)
   Genes: fig|272563.8.peg.2680

9. ATP:dephospho-CoA 3'-phosphotransferase (rxn00100_c0), EC 2.7.1.24
   ATP + Dephospho-CoA -> ADP + CoA + H+  (cytosol_0)
   Genes: fig|272563.8.peg.1186

10. 4 Phosphopantothenate L cysteine ligase (rxn12512_c0), EC 6.3.2.5, 6.3.2.51
   ATP + L-Cysteine + 4-phosphopantothenate -> PPi + AMP + 2 H+ + (R)-4'-Phosphopantothenoyl-L-cysteine  (cytosol_0)
   Genes: fig|272563.8.peg.2711